Automatically generated model for Zebrafish-Brain-wt - Zebrafish-Brain-wt (SimonLammmm/ad-pd-retinoid): NAD Metabolism
Organism: an organism or community that the file does not name
5 reactions.
The model file names no subsystems; reactions are grouped by the subsystem or pathway that their identifiers have in BiGG, VMH, KEGG or MetaCyc, so a group may be only a fragment of its pathway.

1. nicotinamide-D-ribonucleotide:diphosphate phospho-alpha-D-ribosyltransferase [cytosol] (NMNS), EC 2.4.2.12
   Diphosphate + NMN → 5-Phospho-alpha-D-ribose 1-diphosphate + Nicotinamide  (cytoplasm)
   KEGG R01271

2. N-Ribosylnicotinamide:orthophosphate ribosyltransferase [cytosol] (PNP), EC 2.4.2.1
   Phosphate + N Ribosylnicotinamide C11H15N2O5 ⇌ Nicotinamide + Alpha-D-Ribose 1-phosphate  (cytoplasm)
   KEGG R02294

3. Nicotinate D-ribonucleoside:orthophosphate ribosyltransferase [cytosol] (NP1), EC 2.4.2.1
   H+ + Nicotinate + Alpha-D-Ribose 1-phosphate → Phosphate + Nicotinate D-ribonucleoside  (cytoplasm)
   KEGG R02295

4. ribosylnicotinate kinase [cytosol] (NICRNS), EC 2.7.1.22
   ATP + Nicotinate D-ribonucleoside → ADP + Nicotinate D-ribonucleotide  (cytoplasm)
   KEGG R03347

5. Nicotinate D-ribonucleotide phosphohydrolase [cytosol] (NT5C), EC 3.1.3.5
   H2O + Nicotinate D-ribonucleotide → Phosphate + Nicotinate D-ribonucleoside  (cytoplasm)
   KEGG R03346